EMBL GEMs Lactobacillus vaccinostercus DSM 20634: Cell Envelope Biosynthesis
Organism: Lactobacillus vaccinostercus DSM 20634
104 reactions and 35 genes.
The model file names no subsystems; reactions are grouped by the subsystem or pathway that their identifiers have in BiGG, VMH, KEGG or MetaCyc, so a group may be only a fragment of its pathway.

1. 3-oxoacyl-[acyl-carrier-protein] reductase (n-C4:0) (3OAR40), EC 1.1.1.100
   Acetoacetyl-ACP + H+ + NADPH <-> (3R)-3-Hydroxyacyl-[acyl-carrier protein] + NADP+  (cytosol)
   Genes: WP_057778178.1 or WP_057778232.1 or WP_057778343.1 or WP_057778775.1 or WP_057780187.1

2. 3-hydroxyacyl-[acyl-carrier-protein] dehydratase (n-C4:0) (3HAD40), EC 4.2.1.58
   (3R)-3-Hydroxyacyl-[acyl-carrier protein] -> But-2-enoyl-[acyl-carrier protein] + H2O  (cytosol)
   Genes: WP_057778244.1

3. Enoyl-[acyl-carrier-protein] reductase (NADH) (n-C4:0) (EAR40x), EC 2.3.1.-
   But-2-enoyl-[acyl-carrier protein] + H+ + NADH -> Butyryl-ACP (n-C4:0ACP) + NAD+  (cytosol)

4. 3-oxoacyl-[acyl-carrier-protein] synthase (n-C6:0) (3OAS60), EC 2.3.1.86
   Butyryl-ACP (n-C4:0ACP) + H+ + Malonyl-[acyl-carrier protein] -> 3-Oxohexanoyl-[acyl-carrier protein] + Acyl carrier protein + CO2  (cytosol)
   Genes: WP_057778230.1 or WP_057778239.1 or WP_057780436.1

5. 3-oxoacyl-[acyl-carrier-protein] reductase (n-C6:0) (3OAR60), EC 2.3.1.86
   3-Oxohexanoyl-[acyl-carrier protein] + H+ + NADPH <-> (R)-3-Hydroxyhexanoyl-[acyl-carrier protein] + NADP+  (cytosol)
   Genes: WP_057778178.1 or WP_057778232.1 or WP_057778343.1 or WP_057778775.1 or WP_057780187.1

6. 3-hydroxyacyl-[acyl-carrier-protein] dehydratase (n-C6:0) (3HAD60), EC 4.2.1.59
   (R)-3-Hydroxyhexanoyl-[acyl-carrier protein] -> H2O + Trans-Hex-2-enoyl-[acyl-carrier protein]  (cytosol)
   Genes: WP_057778244.1

7. Enoyl-[acyl-carrier-protein] reductase (NADH) (n-C6:0) (EAR60x), EC 2.3.1.-
   H+ + NADH + Trans-Hex-2-enoyl-[acyl-carrier protein] -> Hexanoyl-ACP (n-C6:0ACP) + NAD+  (cytosol)

8. 3-oxoacyl-[acyl-carrier-protein] synthase (n-C8:0) (3OAS80), EC 2.3.1.86
   H+ + Hexanoyl-ACP (n-C6:0ACP) + Malonyl-[acyl-carrier protein] -> 3-Oxooctanoyl-[acyl-carrier protein] + Acyl carrier protein + CO2  (cytosol)
   Genes: WP_057778230.1 or WP_057778239.1 or WP_057780436.1

9. 3-oxoacyl-[acyl-carrier-protein] reductase (n-C8:0) (3OAR80), EC 2.3.1.86
   3-Oxooctanoyl-[acyl-carrier protein] + H+ + NADPH <-> (R)-3-Hydroxyoctanoyl-[acyl-carrier protein] + NADP+  (cytosol)
   Genes: WP_057778178.1 or WP_057778232.1 or WP_057778343.1 or WP_057778775.1 or WP_057780187.1

10. 3-hydroxyacyl-[acyl-carrier-protein] dehydratase (n-C8:0) (3HAD80), EC 4.2.1.59
   (R)-3-Hydroxyoctanoyl-[acyl-carrier protein] -> H2O + Trans-Oct-2-enoyl-[acyl-carrier protein]  (cytosol)
   Genes: WP_057778244.1

11. Enoyl-[acyl-carrier-protein] reductase (NADH) (n-C8:0) (EAR80x), EC 2.3.1.-
   H+ + NADH + Trans-Oct-2-enoyl-[acyl-carrier protein] -> NAD+ + Octanoyl-ACP (n-C8:0ACP)  (cytosol)

12. 3-oxoacyl-[acyl-carrier-protein] synthase (n-C10:0) (3OAS100), EC 2.3.1.86
   H+ + Malonyl-[acyl-carrier protein] + Octanoyl-ACP (n-C8:0ACP) -> 3-Oxodecanoyl-[acyl-carrier protein] + Acyl carrier protein + CO2  (cytosol)
   Genes: WP_057778230.1 or WP_057778239.1 or WP_057780436.1

13. 3-oxoacyl-[acyl-carrier-protein] reductase (n-C10:0) (3OAR100), EC 2.3.1.86
   3-Oxodecanoyl-[acyl-carrier protein] + H+ + NADPH <-> (R)-3-Hydroxydecanoyl-[acyl-carrier protein] + NADP+  (cytosol)
   Genes: WP_057778178.1 or WP_057778232.1 or WP_057778343.1 or WP_057778775.1 or WP_057780187.1

14. 3-hydroxyacyl-[acyl-carrier-protein] dehydratase (n-C10:0) (3HAD100), EC 4.2.1.59
   (R)-3-Hydroxydecanoyl-[acyl-carrier protein] -> H2O + Trans-Dec-2-enoyl-[acyl-carrier protein]  (cytosol)
   Genes: WP_057778244.1

15. Trans-2-decenoyl-ACP isomerase (T2DECAI)
   Trans-Dec-2-enoyl-[acyl-carrier protein] <-> Cis-dec-3-enoyl-[acyl-carrier protein] (n-C10:1)  (cytosol)

16. 3-oxoacyl-[acyl-carrier-protein] synthase (n-C12:1) (3OAS121), EC 2.3.1.41
   Cis-dec-3-enoyl-[acyl-carrier protein] (n-C10:1) + H+ + Malonyl-[acyl-carrier protein] -> 3-oxo-cis-dodec-5-enoyl-[acyl-carrier protein] + Acyl carrier protein + CO2  (cytosol)
   Genes: WP_057778230.1 or WP_057778239.1 or WP_057780436.1

17. 3-oxoacyl-[acyl-carrier-protein] reductase (n-C12:1) (3OAR121), EC 1.1.1.100
   3-oxo-cis-dodec-5-enoyl-[acyl-carrier protein] + H+ + NADPH -> (R)-3-hydroxy-cis-dodec-5-enoyl-[acyl-carrier protein] + NADP+  (cytosol)
   Genes: WP_057778178.1 or WP_057778232.1 or WP_057778343.1 or WP_057778775.1 or WP_057780187.1

18. 3-hydroxyacyl-[acyl-carrier-protein] dehydratase (n-C12:1) (3HAD121), EC 4.2.1.61
   (R)-3-hydroxy-cis-dodec-5-enoyl-[acyl-carrier protein] -> H2O + Trans-3-cis-5-dodecenoyl-[acyl-carrier protein]  (cytosol)
   Genes: WP_057778244.1

19. Enoyl-[acyl-carrier-protein] reductase (NADH) (n-C12:1) (EAR121x), EC 1.3.1.9
   H+ + NADH + Trans-3-cis-5-dodecenoyl-[acyl-carrier protein] -> Cis-dodec-5-enoyl-[acyl-carrier protein] (n-C12:1) + NAD+  (cytosol)

20. 3-oxoacyl-[acyl-carrier-protein] synthase (n-C14:1) (3OAS141), EC 2.3.1.41
   Cis-dodec-5-enoyl-[acyl-carrier protein] (n-C12:1) + H+ + Malonyl-[acyl-carrier protein] -> 3-oxo-cis-myristol-7-eoyl-[acyl-carrier protein] + Acyl carrier protein + CO2  (cytosol)
   Genes: WP_057778230.1 or WP_057778239.1 or WP_057780436.1

21. 3-oxoacyl-[acyl-carrier-protein] reductase (n-C14:1) (3OAR141), EC 1.1.1.100
   3-oxo-cis-myristol-7-eoyl-[acyl-carrier protein] + H+ + NADPH -> (R)-3-hydroxy-cis-myristol-7-eoyl-[acyl-carrier protein] + NADP+  (cytosol)
   Genes: WP_057778178.1 or WP_057778232.1 or WP_057778343.1 or WP_057778775.1 or WP_057780187.1

22. 3-hydroxyacyl-[acyl-carrier-protein] dehydratase (n-C14:1) (3HAD141), EC 4.2.1.61
   (R)-3-hydroxy-cis-myristol-7-eoyl-[acyl-carrier protein] -> H2O + Trans-3-cis-7-myristoleoyl-[acyl-carrier protein]  (cytosol)
   Genes: WP_057778244.1

23. Enoyl-[acyl-carrier-protein] reductase (NADPH) (n-C14:1) (EAR141y), EC 1.3.1.10
   H+ + NADPH + Trans-3-cis-7-myristoleoyl-[acyl-carrier protein] -> NADP+ + Cis-tetradec-7-enoyl-[acyl-carrier protein] (n-C14:1)  (cytosol)

24. 3-oxoacyl-[acyl-carrier-protein] synthase (n-C16:1) (3OAS161), EC 2.3.1.41
   H+ + Malonyl-[acyl-carrier protein] + Cis-tetradec-7-enoyl-[acyl-carrier protein] (n-C14:1) -> 3-oxo-cis-palm-9-eoyl-[acyl-carrier protein] + Acyl carrier protein + CO2  (cytosol)
   Genes: WP_057778230.1 or WP_057778239.1 or WP_057780436.1

25. 3-oxoacyl-[acyl-carrier-protein] reductase (n-C16:1) (3OAR161), EC 1.1.1.100
   3-oxo-cis-palm-9-eoyl-[acyl-carrier protein] + H+ + NADPH -> (R)-3-hydroxy-cis-palm-9-eoyl-[acyl-carrier protein] + NADP+  (cytosol)
   Genes: WP_057778178.1 or WP_057778232.1 or WP_057778343.1 or WP_057778775.1 or WP_057780187.1

26. 3-hydroxyacyl-[acyl-carrier-protein] dehydratase (n-C16:1) (3HAD161), EC 4.2.1.61
   (R)-3-hydroxy-cis-palm-9-eoyl-[acyl-carrier protein] -> H2O + Trans-3-cis-9-palmitoleoyl-[acyl-carrier protein]  (cytosol)
   Genes: WP_057778244.1

27. Enoyl-[acyl-carrier-protein] reductase (NADPH) (n-C16:1) (EAR161y), EC 1.3.1.10
   H+ + NADPH + Trans-3-cis-9-palmitoleoyl-[acyl-carrier protein] -> Cis-hexadec-9-enoyl-[acyl-carrier protein] (n-C16:1) + NADP+  (cytosol)

28. 3-oxoacyl-[acyl-carrier-protein] synthase (n-C18:1) (3OAS181), EC 2.3.1.179
   H+ + Cis-hexadec-9-enoyl-[acyl-carrier protein] (n-C16:1) + Malonyl-[acyl-carrier protein] -> 3-oxo-cis-vacc-11-enoyl-[acyl-carrier protein] + Acyl carrier protein + CO2  (cytosol)
   Genes: WP_057778230.1 or WP_057778239.1 or WP_057780436.1

29. 3-oxoacyl-[acyl-carrier-protein] reductase (n-C18:1) (3OAR181), EC 1.1.1.100
   3-oxo-cis-vacc-11-enoyl-[acyl-carrier protein] + H+ + NADPH -> (R)-3-hydroxy-cis-vacc-11-enoyl-[acyl-carrier protein] + NADP+  (cytosol)
   Genes: WP_057778178.1 or WP_057778232.1 or WP_057778343.1 or WP_057778775.1 or WP_057780187.1

30. 3-hydroxyacyl-[acyl-carrier-protein] dehydratase (n-C18:1) (3HAD181), EC 4.2.1.61
   (R)-3-hydroxy-cis-vacc-11-enoyl-[acyl-carrier protein] -> H2O + Trans-3-cis-11-vacceoyl-[acyl-carrier protein]  (cytosol)
   Genes: WP_057778244.1

31. Enoyl-[acyl-carrier-protein] reductase (NADH) (n-C18:1) (EAR181x), EC 1.3.1.9
   H+ + NADH + Trans-3-cis-11-vacceoyl-[acyl-carrier protein] -> NAD+ + Cis-octadec-11-enoyl-[acyl-carrier protein] (n-C18:1)  (cytosol)

32. Acyl-[acyl-carrier-protein] synthetase (n-C14:0) (AACPS1), EC 6.2.1.20
   Acyl carrier protein + ATP + Tetradecanoate (n-C14:0) -> AMP + Myristoyl-ACP (n-C14:0ACP) + Diphosphate  (cytosol)

33. 3-oxoacyl-[acyl-carrier-protein] synthase (n-C16:0) (3OAS160), EC 2.3.1.86
   H+ + Malonyl-[acyl-carrier protein] + Myristoyl-ACP (n-C14:0ACP) -> 3-Oxohexadecanoyl-[acyl-carrier protein] + Acyl carrier protein + CO2  (cytosol)
   Genes: WP_057778230.1 or WP_057778239.1 or WP_057780436.1

34. 3-oxoacyl-[acyl-carrier-protein] reductase (n-C16:0) (3OAR160), EC 2.3.1.86
   3-Oxohexadecanoyl-[acyl-carrier protein] + H+ + NADPH <-> R-3-hydroxypalmitoyl-[acyl-carrier protein] + NADP+  (cytosol)
   Genes: WP_057778178.1 or WP_057778232.1 or WP_057778343.1 or WP_057778775.1 or WP_057780187.1

35. 3-hydroxyacyl-[acyl-carrier-protein] dehydratase (n-C16:0) (3HAD160), EC 4.2.1.59
   R-3-hydroxypalmitoyl-[acyl-carrier protein] -> H2O + Trans-Hexadec-2-enoyl-[acyl-carrier protein]  (cytosol)
   Genes: WP_057778244.1

36. Enoyl-[acyl-carrier-protein] reductase (NADH) (n-C16:0) (EAR160x), EC 1.3.1.9
   H+ + NADH + Trans-Hexadec-2-enoyl-[acyl-carrier protein] -> NAD+ + Palmitoyl-ACP (n-C16:0ACP)  (cytosol)

37. 3-oxoacyl-[acyl-carrier-protein] synthase (n-C18:0) (3OAS180), EC 2.3.1.41
   H+ + Malonyl-[acyl-carrier protein] + Palmitoyl-ACP (n-C16:0ACP) -> 3-Oxooctadecanoyl-[acyl-carrier protein] + Acyl carrier protein + CO2  (cytosol)
   Genes: WP_057778230.1 or WP_057778239.1 or WP_057780436.1

38. 3-oxoacyl-[acyl-carrier-protein] reductase (n-C18:0) (3OAR180), EC 1.1.1.100
   3-Oxooctadecanoyl-[acyl-carrier protein] + H+ + NADPH <-> (R)-3-Hydroxyoctadecanoyl-[acyl-carrier protein] + NADP+  (cytosol)
   Genes: WP_057778178.1 or WP_057778232.1 or WP_057778343.1 or WP_057778775.1 or WP_057780187.1

39. 3-hydroxyacyl-[acyl-carrier-protein] dehydratase (n-C18:0) (3HAD180), EC 4.2.1.61
   (R)-3-Hydroxyoctadecanoyl-[acyl-carrier protein] -> H2O + Trans-octadec-2-enoyl-[acyl-carrier protein]  (cytosol)
   Genes: WP_057778244.1

40. Enoyl-[acyl-carrier-protein] reductase (NADH) (n-C18:0) (EAR180x), EC 1.3.1.9
   H+ + NADH + Trans-octadec-2-enoyl-[acyl-carrier protein] -> NAD+ + Octadecanoyl-ACP (n-C18:0ACP)  (cytosol)

41. Acyl-[acyl-carrier-protein] synthetase  (n-C16:0) (AACPS3), EC 6.2.1.20
   Acyl carrier protein + ATP + Hexadecanoate (n-C16:0) -> AMP + Palmitoyl-ACP (n-C16:0ACP) + Diphosphate  (cytosol)

42. Acyl-[acyl-carrier-protein] synthetase  (n-C16:1) (AACPS4)
   Acyl carrier protein + ATP + Hexadecenoate (n-C16:1) -> AMP + Cis-hexadec-9-enoyl-[acyl-carrier protein] (n-C16:1) + Diphosphate  (cytosol)

43. Acyl-[acyl-carrier-protein] synthetase  (n-C18:1) (AACPS5)
   Acyl carrier protein + ATP + Octadecenoate (n-C18:1) -> AMP + Cis-octadec-11-enoyl-[acyl-carrier protein] (n-C18:1) + Diphosphate  (cytosol)

44. Acyl-[acyl-carrier-protein] synthetase  (n-C12:0) (AACPS7), EC 6.2.1.
   Acyl carrier protein + ATP + Dodecanoate (n-C12:0) -> AMP + Dodecanoyl-ACP (n-C12:0ACP) + Diphosphate  (cytosol)

45. 3-oxoacyl-[acyl-carrier-protein] synthase (n-C14:0) (3OAS140), EC 2.3.1.86
   Dodecanoyl-ACP (n-C12:0ACP) + H+ + Malonyl-[acyl-carrier protein] -> 3-Oxotetradecanoyl-[acyl-carrier protein] + Acyl carrier protein + CO2  (cytosol)
   Genes: WP_057778230.1 or WP_057778239.1 or WP_057780436.1

46. 3-oxoacyl-[acyl-carrier-protein] reductase (n-C14:0) (3OAR140), EC 2.3.1.86
   3-Oxotetradecanoyl-[acyl-carrier protein] + H+ + NADPH <-> (R)-3-Hydroxytetradecanoyl-[acyl-carrier protein] + NADP+  (cytosol)
   Genes: WP_057778178.1 or WP_057778232.1 or WP_057778343.1 or WP_057778775.1 or WP_057780187.1

47. 3-hydroxyacyl-[acyl-carrier-protein] dehydratase (n-C14:0) (3HAD140), EC 4.2.1.59
   (R)-3-Hydroxytetradecanoyl-[acyl-carrier protein] -> H2O + Trans-Tetradec-2-enoyl-[acyl-carrier protein]  (cytosol)
   Genes: WP_057778244.1

48. Enoyl-[acyl-carrier-protein] reductase (NADH) (n-C14:0) (EAR140x), EC 2.3.1.-
   H+ + NADH + Trans-Tetradec-2-enoyl-[acyl-carrier protein] -> Myristoyl-ACP (n-C14:0ACP) + NAD+  (cytosol)

49. 3-oxoacyl-[acyl-carrier-protein] synthase (n-C12:0) (3OAS120), EC 2.3.1.86
   Decanoyl-ACP (n-C10:0ACP) + H+ + Malonyl-[acyl-carrier protein] -> 3-Oxododecanoyl-[acyl-carrier protein] + Acyl carrier protein + CO2  (cytosol)
   Genes: WP_057778230.1 or WP_057778239.1 or WP_057780436.1

50. 3-oxoacyl-[acyl-carrier-protein] reductase (n-C12:0) (3OAR120), EC 2.3.1.86
   3-Oxododecanoyl-[acyl-carrier protein] + H+ + NADPH <-> (R)-3-Hydroxydodecanoyl-[acyl-carrier protein] + NADP+  (cytosol)
   Genes: WP_057778178.1 or WP_057778232.1 or WP_057778343.1 or WP_057778775.1 or WP_057780187.1

51. 3-hydroxyacyl-[acyl-carrier-protein] dehydratase (n-C12:0) (3HAD120), EC 4.2.1.59
   (R)-3-Hydroxydodecanoyl-[acyl-carrier protein] -> H2O + Trans-Dodec-2-enoyl-[acyl-carrier protein]  (cytosol)
   Genes: WP_057778244.1

52. Enoyl-[acyl-carrier-protein] reductase (NADPH) (n-C12:0) (EAR120y), EC 2.3.1.86
   H+ + NADPH + Trans-Dodec-2-enoyl-[acyl-carrier protein] -> Dodecanoyl-ACP (n-C12:0ACP) + NADP+  (cytosol)

53. D-alanine-D-alanine ligase (reversible) (ALAALAr), EC 6.3.2.4
   2 D-Alanine + ATP <-> ADP + D-Alanyl-D-alanine + H+ + Phosphate  (cytosol)
   Genes: WP_057780875.1

54. UDP-N-acetylmuramoyl-L-alanyl-D-glutamyl-meso-2,6-diaminopimeloyl-D-alanyl-D-alanine synthetase (UGMDDS), EC 6.3.2.10
   D-Alanyl-D-alanine + ATP + UDP-N-acetylmuramoyl-L-alanyl-D-gamma-glutamyl-meso-2,6-diaminopimelate -> ADP + H+ + Phosphate + UDP-N-acetylmuramoyl-L-alanyl-D-glutamyl-meso-2,6-diaminopimeloyl-D-alanyl-D-alanine  (cytosol)
   Genes: WP_057777024.1

55. Phospho-N-acetylmuramoyl-pentapeptide-transferase (meso-2,6-diaminopimelate) (PAPPT3), EC 2.7.8.13
   Undecaprenyl phosphate + UDP-N-acetylmuramoyl-L-alanyl-D-glutamyl-meso-2,6-diaminopimeloyl-D-alanyl-D-alanine -> Undecaprenyl-diphospho-N-acetylmuramoyl-L-alanyl-D-glutamyl-meso-2,6-diaminopimeloyl-D-alanyl-D-alanine + UMP  (cytosol)
   Genes: WP_057777402.1

56. UDP-N-acetylglucosamine-N-acetylmuramyl-(pentapeptide)pyrophosphoryl-undecaprenol N-acetylglucosamine transferase (UAGPT3), EC 2.4.1.227
   UDP-N-acetyl-D-glucosamine + Undecaprenyl-diphospho-N-acetylmuramoyl-L-alanyl-D-glutamyl-meso-2,6-diaminopimeloyl-D-alanyl-D-alanine -> H+ + Undecaprenyl-diphospho-N-acetylmuramoyl-(N-acetylglucosamine)-L-ala-D-glu-meso-2,6-diaminopimeloyl-D-ala-D-ala + UDP  (cytosol)
   Genes: WP_057777406.1

57. Ethanolamine ammonia-lyase (ETHAAL), EC 4.3.1.7
   Ethanolamine -> Acetaldehyde + Ammonium  (cytosol)

58. Fatty-acid-CoA thioesterase (tetradecanoate) (FACOAE140), EC 3.1.2.2
   H2O + Tetradecanoyl-CoA (n-C14:0CoA) -> CoA + H+ + Tetradecanoate (n-C14:0)  (cytosol)
   Genes: WP_057781296.1

59. Fatty-acid-CoA thioesterase (hexadecanoate) (FACOAE160), EC 3.1.2.22
   H2O + Palmitoyl-CoA (n-C16:0CoA) -> CoA + H+ + Hexadecanoate (n-C16:0)  (cytosol)
   Genes: WP_057781296.1

60. Fatty-acid-CoA thioesterase (octadecenoate) (FACOAE181)
   H2O + Octadecenoyl-CoA (n-C18:1CoA) -> CoA + H+ + Octadecenoate (n-C18:1)  (cytosol)

61. Fatty-acid-CoA thioesterase (octanoate) (FACOAE80)
   H2O + Octanoyl-CoA (n-C8:0CoA) -> CoA + H+ + Octanoate (n-C8:0)  (cytosol)

62. Fatty-acid-CoA ligase (tetradecenoate transport via vectoral Co-A coupling) (FACOAL141t2pp)
   ATP [cytosol] + CoA [cytosol] + H+ [periplasm] + Tetradecenoate (n-C14:1) [periplasm] -> AMP [cytosol] + H+ [cytosol] + Diphosphate [cytosol] + Tetradecenoyl-CoA (n-C14:1CoA) [cytosol]

63. Fatty-acid-CoA thioesterase (tetradecenoate) (FACOAE141)
   H2O + Tetradecenoyl-CoA (n-C14:1CoA) -> CoA + H+ + Tetradecenoate (n-C14:1)  (cytosol)

64. Fatty-acid-CoA ligase (hexadecenoate transport via vectoral Co-A coupling) (FACOAL161t2pp)
   ATP [cytosol] + CoA [cytosol] + H+ [periplasm] + Hexadecenoate (n-C16:1) [periplasm] -> AMP [cytosol] + H+ [cytosol] + Hexadecenoyl-CoA (n-C16:1CoA) [cytosol] + Diphosphate [cytosol]

65. Fatty-acid-CoA thioesterase (hexadecenoate) (FACOAE161)
   H2O + Hexadecenoyl-CoA (n-C16:1CoA) -> CoA + H+ + Hexadecenoate (n-C16:1)  (cytosol)
   Genes: WP_057781296.1

66. Glucosamine-1-phosphate N-acetyltransferase (G1PACT), EC 2.3.1.157
   Acetyl-CoA + D-Glucosamine 1-phosphate -> N-Acetyl-D-glucosamine 1-phosphate + CoA + H+  (cytosol)
   Genes: WP_057777040.1

67. UDP-N-acetylglucosamine diphosphorylase (UAGDP), EC 2.7.7.23
   N-Acetyl-D-glucosamine 1-phosphate + H+ + UTP -> Diphosphate + UDP-N-acetyl-D-glucosamine  (cytosol)
   Genes: WP_057777040.1

68. UDP-N-acetylglucosamine 1-carboxyvinyltransferase (UAGCVT), EC 2.5.1.7
   Phosphoenolpyruvate + UDP-N-acetyl-D-glucosamine -> Phosphate + UDP-N-acetyl-3-O-(1-carboxyvinyl)-D-glucosamine  (cytosol)
   Genes: WP_057777030.1 or WP_057780832.1

69. UDP-N-acetylenolpyruvoylglucosamine reductase (UAPGR), EC 1.3.1.98
   H+ + NADPH + UDP-N-acetyl-3-O-(1-carboxyvinyl)-D-glucosamine -> NADP+ + UDP-N-acetylmuramate  (cytosol)
   Genes: WP_083483845.1

70. UDP-N-acetylmuramoyl-L-alanine synthetase (UAMAS), EC 6.3.2.8
   L-Alanine + ATP + UDP-N-acetylmuramate -> ADP + H+ + Phosphate + UDP-N-acetylmuramoyl-L-alanine  (cytosol)
   Genes: WP_057777793.1

71. UDP-N-acetylmuramoyl-L-alanyl-D-glutamate synthetase (UAMAGS), EC 6.3.2.9
   ATP + D-Glutamate + UDP-N-acetylmuramoyl-L-alanine -> ADP + H+ + Phosphate + UDP-N-acetylmuramoyl-L-alanyl-D-glutamate  (cytosol)
   Genes: WP_057777404.1

72. UDP-N-acetylmuramoyl-L-alanyl-D-glutamyl-meso-2,6-diaminopimelate synthetase (UAAGDS), EC 6.3.2.13
   Meso-2,6-Diaminoheptanedioate + ATP + UDP-N-acetylmuramoyl-L-alanyl-D-glutamate -> ADP + H+ + Phosphate + UDP-N-acetylmuramoyl-L-alanyl-D-gamma-glutamyl-meso-2,6-diaminopimelate  (cytosol)
   Genes: WP_057778409.1 or WP_057780781.1

73. Alpha-D-glucose cytidylyltransferase (G1PCTYT), EC 2.7.7.33
   CTP + D-Glucose 1-phosphate + H+ <-> Diphosphate + CDP-glucose  (cytosol)

74. CDP glucose 4 6 dehydratase (CDPGLC46DH), EC 4.2.1.45
   CDP-glucose -> H2O + CDP-4-dehydro-6-deoxy-D-glucose  (cytosol)

75. CDP 4 dehydro 6 deoxyglucose reductase (CDP4D6DGLCRx)
   H+ + NADH + CDP-4-dehydro-6-deoxy-D-glucose -> H2O + NAD+ + CDP-4-dehydro-3-6-dideoxy-D-glucose  (cytosol)

76. CDP abequose synthase (CDPABEQS)
   H+ + NADH + CDP-4-dehydro-3-6-dideoxy-D-glucose -> NAD+ + CDP-abequose  (cytosol)

77. Abequosyl transferase (UDCPAT)
   CDP-abequose + Undecaprenyl diphosphate galactose-rhamnose-mannose -> CDP + H+ + Undecaprenyl diphosphate galactose-rhamnose-mannose-abequose  (cytosol)

78. O-antigen Acetyl-Transferase (OACT)
   Acetyl-CoA + Undecaprenyl diphosphate galactose-rhamnose-mannose-abequose -> CoA + Undecaprenyl diphosphate galactose-rhamnose-mannose-abequose-acetyl  (cytosol)

79. Glucose-1-phosphate thymidylyltransferase (G1PTT), EC 2.7.7.24
   DTTP + D-Glucose 1-phosphate + H+ -> DTDPglucose + Diphosphate  (cytosol)

80. DTDPglucose 4,6-dehydratase (TDPGDH), EC 4.2.1.46
   DTDPglucose -> DTDP-4-dehydro-6-deoxy-D-glucose + H2O  (cytosol)
   Genes: WP_057781368.1

81. DTDP-4-dehydrorhamnose 3,5-epimerase (TDPDRE), EC 5.1.3.13
   DTDP-4-dehydro-6-deoxy-D-glucose -> DTDP-4-dehydro-6-deoxy-L-mannose  (cytosol)
   Genes: WP_057781371.1

82. DTDP-4-dehydrorhamnose reductase (TDPDRR), EC 1.1.1.133
   DTDP-4-dehydro-6-deoxy-L-mannose + H+ + NADPH -> DTDP-L-rhamnose + NADP+  (cytosol)
   Genes: WP_057781366.1

83. Rhamnosyl transferase (UDCPRT)
   DTDP-L-rhamnose + Undecaprenyl diphosphate galactose -> DTDP + H+ + Undecaprenyl diphosphate galactose-rhamnose  (cytosol)

84. Mannosyl transferase (UDCPMT)
   GDP-D-mannose + Undecaprenyl diphosphate galactose-rhamnose -> GDP + H+ + Undecaprenyl diphosphate galactose-rhamnose-mannose  (cytosol)

85. UTP-glucose-1-phosphate uridylyltransferase (irreversible) (GALUi), EC 2.7.7.9
   D-Glucose 1-phosphate + H+ + UTP -> Diphosphate + UDPglucose  (cytosol)
   Genes: WP_057781338.1

86. UDPglucose 6-dehydrogenase (UDPGD), EC 1.1.1.22
   H2O + 2 NAD+ + UDPglucose -> 3 H+ + 2 NADH + UDP-D-glucuronate  (cytosol)

87. Glutamine-fructose-6-phosphate transaminase (GF6PTA), EC 2.6.1.16
   D-Fructose 6-phosphate + L-Glutamine -> D-Glucosamine 6-phosphate + L-Glutamate  (cytosol)
   Genes: WP_057780696.1

88. Phosphoglucosamine mutase (PGAMT), EC 5.4.2.10
   D-Glucosamine 1-phosphate <-> D-Glucosamine 6-phosphate  (cytosol)
   Genes: WP_057780694.1

89. Glutamate racemase (GLUR), EC 5.1.1.3
   D-Glutamate <-> L-Glutamate  (cytosol)
   Genes: WP_057779114.1 or WP_057779766.1

90. Mannose-1-phosphate guanylyltransferase (GDP) (MAN1PT2), EC 2.7.7.22
   GDP + H+ + D-Mannose 1-phosphate -> GDP-D-mannose + Phosphate  (cytosol)

91. Murein D,D-carboxypeptidase (murein5p3p) (periplasm) (MDDCP5ex), EC 3.4.16.4
   H2O + Two linked disacharide pentapeptide and tripeptide murein units (uncrosslinked, middle of chain) -> D-Alanine + Two linked disacharide tetrapeptide and tripeptide murein units (uncrosslinked, middle of chain)  (extracellular space)
   Genes: WP_083483787.1

92. Myo-inositol 1-phosphatase (MI1PP), EC 3.1.3.25
   H2O + 1D-myo-Inositol 1-phosphate -> Myo-Inositol + Phosphate  (cytosol)
   Genes: WP_057777470.1

93. Murein polymerizing transglycosylase (MPTGex)
   2 Undecaprenyl-diphospho-N-acetylmuramoyl-(N-acetylglucosamine)-L-ala-D-glu-meso-2,6-diaminopimeloyl-D-ala-D-ala -> 2 H+ + Two linked disacharide pentapeptide murein units (uncrosslinked, middle of chain) + 2 Undecaprenyl diphosphate  (extracellular space)
   Genes: WP_057777592.1

94. Murein crosslinking transpeptidase 1A:(A2pm->D-ala) (periplasm) (MCTP1Aex)
   Two linked disacharide pentapeptide murein units (uncrosslinked, middle of chain) -> D-Alanine + Two disacharide linked murein units, pentapeptide crosslinked tetrapeptide (A2pm->D-ala) (middle of chain)  (extracellular space)
   Genes: WP_057777592.1

95. Murein D,D-carboxypeptidase (murein5px4p) (periplasm) (MDDCP1ex), EC 3.4.16.4
   H2O + Two disacharide linked murein units, pentapeptide crosslinked tetrapeptide (A2pm->D-ala) (middle of chain) -> D-Alanine + Two disacharide linked murein units, tetrapeptide corsslinked tetrapeptide (A2pm->D-ala) (middle of chain)  (extracellular space)
   Genes: WP_083483787.1

96. Murein crosslinking transpeptidase 1B:(A2pm->A2pm) (periplasm) (MCTP1Bex)
   Two linked disacharide pentapeptide murein units (uncrosslinked, middle of chain) -> D-Alanyl-D-alanine + Two disacharide linked murein units, pentapeptide corsslinked tripeptide (A2pm->A2pm) (middle of chain)  (extracellular space)
   Genes: WP_057777592.1

97. Murein D,D-carboxypeptidase (murein5p5p) (periplasm) (MDDCP3ex), EC 3.4.16.4
   H2O + Two linked disacharide pentapeptide murein units (uncrosslinked, middle of chain) -> D-Alanine + Two linked disacharide pentapeptide and tetrapeptide murein units (uncrosslinked, middle of chain)  (extracellular space)
   Genes: WP_083483787.1

98. Murein D,D-carboxypeptidase (murein5p4p) (periplasm) (MDDCP4ex), EC 3.4.16.4
   H2O + Two linked disacharide pentapeptide and tetrapeptide murein units (uncrosslinked, middle of chain) -> D-Alanine + Two linked disacharide tetrapeptide murein units (uncrosslinked, middle of chain)  (extracellular space)
   Genes: WP_083483787.1

99. Murein polymerizing transglycosylase 2 (three linked units) (MPTG2ex)
   Two linked disacharide pentapeptide murein units (uncrosslinked, middle of chain) + Undecaprenyl-diphospho-N-acetylmuramoyl-(N-acetylglucosamine)-L-ala-D-glu-meso-2,6-diaminopimeloyl-D-ala-D-ala -> H+ + Three linked disacharide pentapeptide murein units (uncrosslinked, middle of chain) + Undecaprenyl diphosphate  (extracellular space)
   Genes: WP_057777592.1

100. Murein crosslinking transpeptidase 1A:(A2pm->D-ala) (periplasm) (MCTP2Aex)
   Three linked disacharide pentapeptide murein units (uncrosslinked, middle of chain) -> 2 D-Alanine + Three disacharide linked murein units (pentapeptide crosslinked tetrapeptide (A2pm->D-ala) tetrapeptide corsslinked tetrapeptide (A2pm->D-ala)) (middle of chain)  (extracellular space)
   Genes: WP_057777592.1

101. Murein D,D-carboxypeptidase (murein5px4px4p) (periplasm) (MDDCP2ex), EC 3.4.16.4
   H2O + Three disacharide linked murein units (pentapeptide crosslinked tetrapeptide (A2pm->D-ala) tetrapeptide corsslinked tetrapeptide (A2pm->D-ala)) (middle of chain) -> D-Alanine + Three disacharide linked murein units (tetrapeptide crosslinked tetrapeptide (A2pm->D-ala) & tetrapeptide corsslinked tetrapeptide (A2pm->D-ala)) (middle of chain)  (extracellular space)
   Genes: WP_083483787.1

102. Undecaprenyl-diphosphatase (periplasm) (UDCPDPex)
   H2O + Undecaprenyl diphosphate -> H+ + Phosphate + Undecaprenyl phosphate  (extracellular space)
   Genes: WP_057779331.1

103. Undecaprenyl-diphosphatase (UDCPDP)
   H2O + Undecaprenyl diphosphate -> H+ + Phosphate + Undecaprenyl phosphate  (cytosol)
   Genes: WP_057777250.1 or WP_057779331.1

104. Undecaprenol-phosphate galactosephosphotransferase (UDCPGT)
   2 H+ + Undecaprenyl phosphate + UDPgalactose -> UMP + Undecaprenyl diphosphate galactose  (cytosol)